Propanoate metabolism in Rhodospirillum photometricum DSM 122
Subsystem of Path2Models BMID000000140490, a genome-scale metabolic model of Rhodospirillum photometricum DSM 122. It holds 18 reactions and 21 genes.
The model assigns no subsystems; reactions are grouped by the KEGG pathway of their KEGG reaction, so a group may be only a fragment of its pathway. Arrows are two-way because the pipeline did not curate directions.

1. Acetyl-CoA:acetyl-CoA C-acetyltransferase (MNXR341_i), EC 2.3.1.16, 2.3.1.9
   CoA + acetoacetyl-CoA(4-) <=> 2 acetyl-CoA(4-)  (intracellular)
   Genes: RSPPHO_00160 or RSPPHO_00502 or RSPPHO_02420

2. 3-Oxopropanoate:NAD+ oxidoreductase (decarboxylating, CoA-acetylating) (MNXR3607_i), EC 1.2.1.-, 1.2.1.18, 1.2.1.27
   CoA + 3-oxopropanoate + NAD(+) <=> NADH(2-) + CO(2) + acetyl-CoA(4-)  (intracellular)
   Genes: RSPPHO_00764

3. 3-Oxopropanoate:NADP+ oxidoreductase (decarboxylating, CoA-acetylating) (MNXR5704_i), EC 1.2.1.-, 1.2.1.18
   CO(2) + acetyl-CoA(4-) + NADPH <=> CoA + 3-oxopropanoate + NADP(+)  (intracellular)
   Genes: RSPPHO_00764

4. L-Alanine:3-oxopropanoate aminotransferase (MNXR738_i), EC 2.6.1.18
   3-oxopropanoate + L-alanine zwitterion <=> beta-alanine zwitterion + pyruvate  (intracellular)
   Genes: RSPPHO_00765

5. beta-alanine:2-oxoglutarate aminotransferase (MNXR32735_i), EC 2.6.1.19, 2.6.1.55
   3-oxopropanoate + L-glutamate <=> beta-alanine zwitterion + 2-oxoglutarate  (intracellular)
   Genes: RSPPHO_00765

6. 3-oxopropanoate:NADP+ oxidoreductase (CoA-malonylating) (MNXR8994_i), EC 1.2.1.-, 1.2.1.18, 1.2.1.75
   H(+) + malonyl-CoA(5-) + NADPH <=> CoA + 3-oxopropanoate + NADP(+)  (intracellular)
   Genes: RSPPHO_00764

7. Acetyl-CoA:carbon-dioxide ligase (ADP-forming) (MNXR358_i), EC 6.4.1.2
   H(+) + malonyl-CoA(5-) + ADP + phosphate <=> acetyl-CoA(4-) + ATP + bicarbonate  (intracellular)
   Genes: RSPPHO_00106 or RSPPHO_00975 or RSPPHO_00976 or RSPPHO_02317

8. Propanoyl-CoA:carbon-dioxide ligase (ADP-forming) (MNXR4384_i), EC 6.4.1.3
   H(+) + (S)-methylmalonyl-CoA(5-) + ADP + phosphate <=> ATP + bicarbonate + propionyl-CoA(4-)  (intracellular)
   Genes: RSPPHO_00293 or RSPPHO_00294

9. (S)-Methylmalonate semialdehyde:NAD+ oxidoreductase (CoA-propanoylating) (MNXR3609_i), EC 1.2.1.27
   CoA + NAD(+) + (S)-methylmalonate semialdehyde <=> NADH(2-) + CO(2) + propionyl-CoA(4-)  (intracellular)
   Genes: RSPPHO_00764

10. 3-Oxopropanoate:NAD+ oxidoreductase (decarboxylating, CoA-acetylating) (MNXR15324_i), EC 1.2.1.18
   H(+) + NADH(2-) + (R)-methylmalonyl-CoA(5-) <=> CoA + NAD(+) + (S)-methylmalonate semialdehyde  (intracellular)
   Genes: RSPPHO_00764

11. Propionyladenylate:CoA propionyltransferase (MNXR5630_i), EC 6.2.1.1, 6.2.1.17
   H(+) + AMP + propionyl-CoA(4-) <=> CoA + propanoyl-AMP(1-)  (intracellular)
   Genes: RSPPHO_01003 or RSPPHO_01840 or RSPPHO_02501

12. ATP:propanoate adenylyltransferase (MNXR5887_i), EC 2.8.3.1, 6.2.1.1, 6.2.1.17
   H(+) + ATP + propionate <=> diphosphate(3-) + propanoyl-AMP(1-)  (intracellular)
   Genes: RSPPHO_01003 or RSPPHO_01840 or RSPPHO_02501

13. 3-Hydroxypropionyl-CoA hydro-lyase (MNXR4458_i), EC 4.2.1.116, 4.2.1.17
   H2O + acryloyl-CoA(4-) <=> 3-hydroxypropanoyl-CoA(4-)  (intracellular)
   Genes: RSPPHO_01357 or RSPPHO_02033

14. 2-Hydroxybutane-1,2,3-tricarboxylate hydro-lyase (MNXR3440_i), EC 4.2.1.79
   (2R,3S)-2-methylcitrate <=> (Z)-but-2-ene-1,2,3-tricarboxylate + H2O  (intracellular)
   Genes: RSPPHO_02004

15. Succinate:CoA ligase (ADP-forming) (MNXR4958_i), EC 6.2.1.4, 6.2.1.5
   ADP + phosphate + succinyl-CoA(5-) <=> CoA + succinate(2-) + ATP  (intracellular)
   Genes: RSPPHO_02648 or RSPPHO_02649

16. Succinate:CoA ligase (GDP-forming) (MNXR55927_i), EC 6.2.1.4
   H(+) + CoA + succinate(2-) + GTP <=> GDP(2-) + phosphate + succinyl-CoA(5-)  (intracellular)
   Genes: RSPPHO_02648 or RSPPHO_02649

17. (R)-Methylmalonyl-CoA CoA-carbonylmutase (MNXR3604_i), EC 5.4.99.2
   succinyl-CoA(5-) <=> (R)-methylmalonyl-CoA(5-)  (intracellular)
   Genes: RSPPHO_02427

18. Methylmalonyl-CoA epimerase (MNXR3601_i), EC 5.1.99.1
   (R)-methylmalonyl-CoA(5-) <=> (S)-methylmalonyl-CoA(5-)  (intracellular)
   Genes: RSPPHO_02711

Genes: RSPPHO_02648, RSPPHO_02649, RSPPHO_00160, RSPPHO_00502, RSPPHO_02420, RSPPHO_02427, RSPPHO_02711, RSPPHO_00293, RSPPHO_00294, RSPPHO_00764, RSPPHO_01357, RSPPHO_02033, RSPPHO_00765, RSPPHO_00106, RSPPHO_00975, RSPPHO_00976, RSPPHO_02317, RSPPHO_02004, RSPPHO_01003, RSPPHO_01840, RSPPHO_02501